AGORA2 Streptococcus pneumoniae 2081074: Exchange/demand reaction
Organism: Streptococcus pneumoniae 2081074
161 reactions and 107 genes.

1. Demand for ATP, Cytosolic (DM_atp_c_)
   ATP + H2O => ADP + H+ + phosphate  (cytosol)

2. DNA replication (dreplication)
   => DNA replication  (cytosol)
   Genes: AMCSP09_RS08475 and AMCSP09_RS12960 and AMCSP09_RS05745 and AMCSP09_RS14025 and AMCSP09_RS14020 and unknown gene and AMCSP09_RS12280 and AMCSP09_RS09510 and unknown gene and AMCSP09_RS08080 and AMCSP09_RS12955 and AMCSP09_RS09530 and AMCSP09_RS09380 and AMCSP09_RS08345 and AMCSP09_RS12150 and AMCSP09_RS10020 and AMCSP09_RS10100 and AMCSP09_RS11295 and unknown gene and AMCSP09_RS08665 and AMCSP09_RS08290 and AMCSP09_RS09300 and AMCSP09_RS09885

3. Protein biosynthesis (pbiosynthesis)
   => Protein biosynthesis  (cytosol)
   Genes: AMCSP09_RS04065 and AMCSP09_RS13205 and AMCSP09_RS05835 and AMCSP09_RS04715 and AMCSP09_RS13940 and unknown gene and AMCSP09_RS08195 and AMCSP09_RS10580 and AMCSP09_RS13310 and AMCSP09_RS07200 and AMCSP09_RS10720 and (AMCSP09_RS05925 or AMCSP09_RS13500 or AMCSP09_RS08845) and AMCSP09_RS08795 and AMCSP09_RS07260 and AMCSP09_RS13870 and AMCSP09_RS04725 and AMCSP09_RS13165 and AMCSP09_RS07850 and AMCSP09_RS08790 and AMCSP09_RS04745 and AMCSP09_RS04660 and AMCSP09_RS04635 and AMCSP09_RS04625 and AMCSP09_RS07320 and AMCSP09_RS11305 and AMCSP09_RS04690 and AMCSP09_RS10990 and AMCSP09_RS07490 and AMCSP09_RS12275 and AMCSP09_RS06580 and AMCSP09_RS11300 and AMCSP09_RS04925 and AMCSP09_RS10435 and AMCSP09_RS04675 and AMCSP09_RS08125 and AMCSP09_RS13390 and AMCSP09_RS07270 and AMCSP09_RS04930 and AMCSP09_RS04750 and AMCSP09_RS04700 and AMCSP09_RS06585 and AMCSP09_RS04720 and unknown gene and AMCSP09_RS10985 and AMCSP09_RS04655 and AMCSP09_RS04765 and AMCSP09_RS04630 and AMCSP09_RS04755 and AMCSP09_RS10440 and AMCSP09_RS04685 and AMCSP09_RS06600 and AMCSP09_RS05050 and AMCSP09_RS06575 and AMCSP09_RS06040 and AMCSP09_RS09470 and AMCSP09_RS13430 and AMCSP09_RS13820 and AMCSP09_RS04670 and AMCSP09_RS04710 and AMCSP09_RS04665 and AMCSP09_RS09480 and AMCSP09_RS14070 and AMCSP09_RS04640 and AMCSP09_RS04680 and AMCSP09_RS11290 and AMCSP09_RS04695 and AMCSP09_RS11730 and AMCSP09_RS05055 and AMCSP09_RS04645 and AMCSP09_RS13495 and AMCSP09_RS10255 and AMCSP09_RS04650 and AMCSP09_RS10285 and AMCSP09_RS05600 and AMCSP09_RS04705 and unknown gene and AMCSP09_RS11880

4. RNA transcription (rtranscription)
   => RNA transcription  (cytosol)
   Genes: AMCSP09_RS08145 and AMCSP09_RS11375 and unknown gene and AMCSP09_RS10025 and AMCSP09_RS09925 and AMCSP09_RS09305 and unknown gene and AMCSP09_RS07125 and AMCSP09_RS04760 and AMCSP09_RS09920 and AMCSP09_RS06205 and AMCSP09_RS03615 and AMCSP09_RS06200

Boundary reactions, cytosol, leaves the system: 5-deoxyribose; 5-Methylthio-D-ribose; Hydroquinone; Sodium; L-homocysteine; Ubiquinol-8; teichuronic acid (GlcA + GalNac, 45 repeating unit).

Boundary reactions, cytosol, both ways: 4,5-dihydroxy-2,3-pentanedione; Produced biomass; Peptidoglycan polymer (n-1 subunits).

Boundary reactions, extracellular space, both ways: meso-2,6-Diaminoheptanedioate; 4-Aminobenzoate; 4-Amino-5-hydroxymethyl-2-methylpyrimidine; 7-Aminoclonazepam; Tyr-194 of apo-glycogenin protein (primer for glycogen synthesis); Acetate; Acetaldehyde; N-acetyl-D-glucosamine; N-acetylneuraminate; Adenine; Adenosylcobalamin; L-alanine; L-alanyl-L-aspartate; L-alanyl-L-glutamine; L-alanyl-L-glutamate; L-alanylglycine; L-alanyl-L-histidine; L-alanyl-L-leucine; L-alanyl-L-threonine; S-Adenosyl-L-methionine; 7-Amino Nitrozepam; L-arabinose; Arbutin; L-arginine; L-asparagine; L-aspartate; Biotin; calcium(2+); Cadmium; cellobiose; L-cysteinylglycine; Chloramphenicol; Chloride; Carbon dioxide; Co2+; Cu2+; L-cysteine; Clonazepam; Gemcitabine; 2,2-Difluorodeoxyuridine; Ethanol; formaldehyde; Fe2+; Fe3+; Folate; Formate; D-Fructose; D-Galactose; galactitol; D-Glucosamine; glycolaldehyde; D-glucose; D-glucuronate; L-glutamine; L-glutamate; Glycine; Glycyl-L-asparagine; Glycyl-L-aspartate; glycine betaine; Glycerol; Gly-Cys; Glycyl-L-glutamine; Glycyl-L-glutamate; glycogen, structure 2 (glycogenin-1,6-{7[1,4-Glc], 4[1,4-Glc]}); glycogen, structure 4 (glycogenin-1,6-{2[1,4-Glc], [1,4-Glc]}); glycogen, structure 5 (glycogenin-2[1,4-Glc]); Glycylleucine; Glycyl-L-methionine; Glycylphenylalanine; Glycylproline; Glycyl-L-tyrosine; proton; Water; Hydrogen sulfide; hyaluronan; hyaluronan degradation product 1; hyaluronan biosynthesis, precursor 1; Hg2+; L-histidine; L-isoleucine; Chicory inulin; potassium; Kestose (2 fru, 1 glc inulin-type fructo-oligosaccharide); Kestopentaose (4 fru, 1 glc inulin-type fructo-oligosaccharide); Kestotetraose (3 fru, 1 glc inulin-type fructo-oligosaccharide); L-lactate; Lactulose; Lactose; L-leucine; L-lysine; Maltose; Maltohexaose; maltotriose; D-Mannose; mannotriose (beta-1,4); D-Methionine; L-methionine; L-methionyl-L-alanine; L-methionine-R-sulfoxide; L-Methionine Sulfoxide; magnesium; Mn2+; D-Mannitol; Menaquinone 7; Menaquinone 8; Sodium; Nicotinate; Nicotinamide; Nitrosochloramphenicol; Ammonium; NMN; Nitrate; Nitrazepam, Benzalin, Neozepam; O2; Ornithine; Lead; L-phenylalanine; Protoheme; hydrogenphosphate; (R)-Pantothenate; L-proline; Putrescine; Pyridoxine; Ubiquinone-8; Raffinose; Riboflavin; Salicin; D-glucitol; Siroheme; sulfate; Spermidine; Succinate; Sucrose; Thiamin; L-threonine; Thymidine; trimethylamine; Trimethylamine N-oxide; Trehalose; L-tryptophan; L-tyrosine; uracil; Urea; L-valine; Xanthine; aldehydo-D-xylose; Zinc.

Genes: AMCSP09_RS08475, AMCSP09_RS12960, AMCSP09_RS05745, AMCSP09_RS14025, AMCSP09_RS14020, AMCSP09_RS12280, AMCSP09_RS09510, AMCSP09_RS08080, AMCSP09_RS12955, AMCSP09_RS09530, AMCSP09_RS09380, AMCSP09_RS08345, AMCSP09_RS12150, AMCSP09_RS10020, AMCSP09_RS10100, AMCSP09_RS11295, AMCSP09_RS08665, AMCSP09_RS08290, AMCSP09_RS09300, AMCSP09_RS09885, AMCSP09_RS04065, AMCSP09_RS13205, AMCSP09_RS05835, AMCSP09_RS04715, AMCSP09_RS13940, AMCSP09_RS08195, AMCSP09_RS10580, AMCSP09_RS13310, AMCSP09_RS07200, AMCSP09_RS10720, AMCSP09_RS05925, AMCSP09_RS13500, AMCSP09_RS08845, AMCSP09_RS08795, AMCSP09_RS07260, AMCSP09_RS13870, AMCSP09_RS04725, AMCSP09_RS13165, AMCSP09_RS07850, AMCSP09_RS08790, AMCSP09_RS04745, AMCSP09_RS04660, AMCSP09_RS04635, AMCSP09_RS04625, AMCSP09_RS07320, AMCSP09_RS11305, AMCSP09_RS04690, AMCSP09_RS10990, AMCSP09_RS07490, AMCSP09_RS12275, AMCSP09_RS06580, AMCSP09_RS11300, AMCSP09_RS04925, AMCSP09_RS10435, AMCSP09_RS04675, AMCSP09_RS08125, AMCSP09_RS13390, AMCSP09_RS07270, AMCSP09_RS04930, AMCSP09_RS04750, AMCSP09_RS04700, AMCSP09_RS06585, AMCSP09_RS04720, AMCSP09_RS10985, AMCSP09_RS04655, AMCSP09_RS04765, AMCSP09_RS04630, AMCSP09_RS04755, AMCSP09_RS10440, AMCSP09_RS04685, AMCSP09_RS06600, AMCSP09_RS05050, AMCSP09_RS06575, AMCSP09_RS06040, AMCSP09_RS09470, AMCSP09_RS13430, AMCSP09_RS13820, AMCSP09_RS04670, AMCSP09_RS04710, AMCSP09_RS04665, AMCSP09_RS09480, AMCSP09_RS14070, AMCSP09_RS04640, AMCSP09_RS04680, AMCSP09_RS11290, AMCSP09_RS04695, AMCSP09_RS11730, AMCSP09_RS05055, AMCSP09_RS04645, AMCSP09_RS13495, AMCSP09_RS10255, AMCSP09_RS04650, AMCSP09_RS10285, AMCSP09_RS05600, AMCSP09_RS04705, AMCSP09_RS11880, AMCSP09_RS08145, AMCSP09_RS11375, AMCSP09_RS10025, AMCSP09_RS09925, AMCSP09_RS09305, AMCSP09_RS07125, AMCSP09_RS04760, AMCSP09_RS09920, AMCSP09_RS06205, AMCSP09_RS03615, AMCSP09_RS06200